# Metabolic pathways - Eucalyptus grandis (rose gum) (part 10 of 13)
KEGG pathway egr01100
Organism: Eucalyptus grandis (rose gum) (Eukaryotes > Plants > Eudicots > Myrtle family)
Genes are placed on KEGG's reference pathway by orthology. The organism may not use every step.

[Further reactions]
Chlorophyllide <=> Chlorophyll a. Chlorophyll a + H2O <=> Chlorophyllide + Phytol (R05618, EC 3.1.1.14). Catalysed by chlorophyllase: 104423825, 104423837, 104423847.
Chlorophyllide <=> Chlorophyll a. Chlorophyllide + Phytyl diphosphate <=> Chlorophyll a + Diphosphate (R06284, EC 2.5.1.62). Catalysed by chlorophyll/bacteriochlorophyll a synthase: 104422084.
Chlorophyllide <=> 7(1)-Hydroxychlorophyllide a. Chlorophyllide + Oxygen + NADPH + H+ <=> 7(1)-Hydroxychlorophyllide a + H2O + NADP+ (R08203, EC 1.14.13.122). Catalysed by chlorophyllide a oxygenase: 104450507.
7(1)-Hydroxychlorophyllide a <=> Chlorophyllide b. 7(1)-Hydroxychlorophyllide a + Oxygen + NADPH + H+ <=> Chlorophyllide b + 2 H2O + NADP+ (R08204, EC 1.14.13.122). Catalysed by chlorophyllide a oxygenase: 104450507.
7(1)-Hydroxychlorophyllide a <=> Chlorophyllide b. 7(1)-Hydroxychlorophyllide a + NAD+ <=> Chlorophyllide b + NADH + H+ (R08914, EC 1.1.1.294). Catalysed by chlorophyll(ide) b reductase: 104436593, 104454061.
7(1)-Hydroxychlorophyllide a <=> Chlorophyllide b. 7(1)-Hydroxychlorophyllide a + NADP+ <=> Chlorophyllide b + NADPH + H+ (R08915, EC 1.1.1.294). Catalysed by chlorophyll(ide) b reductase: 104436593, 104454061.
Divinylprotochlorophyllide <=> Protochlorophyllide. Divinylprotochlorophyllide + NADPH + H+ <=> Protochlorophyllide + NADP+ (R06896, EC 1.3.1.75). Catalysed by divinyl chlorophyllide a 8-vinyl-reductase: 104415041.
Heme <=> Heme O. Heme + H2O + trans,trans-Farnesyl diphosphate <=> Heme O + Diphosphate (R07411, EC 2.5.1.141). Catalysed by heme o synthase: 104414374.
Heme O <=> Heme A. Heme O + H2O + 2 Acceptor <=> Heme A + 2 Reduced acceptor (R07412, EC 1.17.99.9). Catalysed by heme a synthase: 104449086.
Heme <=> Biliverdin. Heme + 6 Reduced ferredoxin + 3 Oxygen + 6 H+ <=> Biliverdin + Fe2+ + CO + 6 Oxidized ferredoxin + 3 H2O (R11579, EC 1.14.15.20). Catalysed by heme oxygenase (biliverdin-producing, ferredoxin): 104436691, 104438538.
L-Proline <=> Hydroxyproline. L-Proline + 2-Oxoglutarate + Oxygen <=> Hydroxyproline + Succinate + CO2 (R01252, EC 1.14.11.2). Catalysed by prolyl 4-hydroxylase: 104414947, 104418460, 104419324, 104420345, 104422569, 104422804, 104444815, 104448619, 104448878, 104450441.
Hydroxyproline <=> L-1-Pyrroline-3-hydroxy-5-carboxylate. Hydroxyproline + NAD+ <=> L-1-Pyrroline-3-hydroxy-5-carboxylate + NADH + H+ (R03291, EC 1.5.1.2). Catalysed by pyrroline-5-carboxylate reductase: 104427441.
Hydroxyproline <=> L-1-Pyrroline-3-hydroxy-5-carboxylate. Hydroxyproline + NADP+ <=> L-1-Pyrroline-3-hydroxy-5-carboxylate + NADPH + H+ (R03293, EC 1.5.1.2). Catalysed by pyrroline-5-carboxylate reductase: 104427441.
alpha-D-Ribose 1-phosphate <=> D-Ribose 5-phosphate (R01057, EC 5.4.2.2). Catalysed by phosphoglucomutase: 104424364, 104433225, 104453687, 120296350.
UMP <=> UTP. UTP + H2O <=> UMP + Diphosphate (R00662, EC 3.6.1.9). Catalysed by ectonucleotide pyrophosphatase/phosphodiesterase family member 1/3: 104438313.
UMP <=> Uridine. UMP + H2O <=> Uridine + Orthophosphate (R00963, EC 3.1.3.5). Catalysed by 5'/3'-nucleotidase: 104414818, 104414821, 104423012, 104424482.
UMP <=> Uracil. UMP + Diphosphate <=> Uracil + 5-Phospho-alpha-D-ribose 1-diphosphate (R00966, EC 2.4.2.9). Catalysed by uracil phosphoribosyltransferase: 104435449.
UMP <=> Uridine. UTP + Uridine <=> UDP + UMP (R00967). Catalysed by uridine kinase: 104419206, 104421179, 104422701, 104433337, 104449095, 104450400.
UMP <=> Uridine. GTP + Uridine <=> GDP + UMP (R00968, EC 2.7.1.48). Catalysed by uridine kinase: 104419206, 104421179, 104422701, 104433337, 104449095, 104450400.
UMP <=> Uridine. ITP + Uridine <=> IDP + UMP (R00970). Catalysed by uridine kinase: 104419206, 104421179, 104422701, 104433337, 104449095, 104450400.
UMP <=> Uridine. dGTP + Uridine <=> dGDP + UMP (R01880). Catalysed by uridine kinase: 104419206, 104421179, 104422701, 104433337, 104449095, 104450400.
UMP <=> Uridine. dTTP + Uridine <=> dTDP + UMP (R02097). Catalysed by uridine kinase: 104419206, 104421179, 104422701, 104433337, 104449095, 104450400.
UMP <=> Uridine. dCTP + Uridine <=> dCDP + UMP (R02327). Catalysed by uridine kinase: 104419206, 104421179, 104422701, 104433337, 104449095, 104450400.
UMP <=> Uridine. dUTP + Uridine <=> dUDP + UMP (R02332). Catalysed by uridine kinase: 104419206, 104421179, 104422701, 104433337, 104449095, 104450400.
Riboflavin <=> FMN. FMN + H2O <=> Riboflavin + Orthophosphate (R00548, EC 3.1.3.102, 3.1.3.2). Catalysed by tartrate-resistant acid phosphatase type 5: 104433011, 104433012, 104435405, 104453634, 104453635, 104456369; FMN hydrolase / 5-amino-6-(5-phospho-D-ribitylamino)uracil phosphatase: 104456930; riboflavin kinase / FMN hydrolase: 104424994, 104452848, 104455101.
FAD <=> FMN. FAD + H2O <=> AMP + FMN (R00160, EC 3.6.1.18, 3.6.1.9). Catalysed by ectonucleotide pyrophosphatase/phosphodiesterase family member 1/3: 104438313; ADP-ribose/FAD diphosphatase: 104425498.
Thiamin diphosphate <=> Thiamin monophosphate. Thiamin diphosphate + H2O <=> Thiamin monophosphate + Orthophosphate (R00615, EC 3.6.1.15, 3.6.1.-). Catalysed by nucleoside-triphosphatase: 104419575; ribosome biogenesis GTPase / thiamine phosphate phosphatase: 104415691.
Thiamin diphosphate <=> Thiamin triphosphate. Thiamin diphosphate + ADP <=> Thiamin triphosphate + AMP (R11319, EC 2.7.4.3). Catalysed by adenylate kinase: 104417044, 104426173, 104426525, 104431233, 104436131, 104449831, 104454175.
1-Phosphatidyl-D-myo-inositol <=> Inositol 1-phosphate. 1-Phosphatidyl-D-myo-inositol + H2O <=> Inositol 1-phosphate + 1,2-Diacyl-sn-glycerol (R03332, EC 3.1.4.11, 3.1.4.3). Catalysed by phospholipase C: 104416751, 104421465, 104421467, 104426151, 104432652, 104441257; phosphatidylinositol phospholipase C, delta: 104421075, 104421076, 104421083, 104422365, 104422367, 104422368, 104432644, 104454389.
Inositol 1-phosphate <=> myo-Inositol. Inositol 1-phosphate + H2O <=> myo-Inositol + Orthophosphate (R01185, EC 3.1.3.25). Catalysed by myo-inositol-1(or 4)-monophosphatase: 104444597; inositol-phosphate phosphatase / L-galactose 1-phosphate phosphatase: 104445626; inositol-phosphate phosphatase / L-galactose 1-phosphate phosphatase / histidinol-phosphatase: 104453354.
myo-Inositol + CDP-diacylglycerol <=> 1-Phosphatidyl-D-myo-inositol. CDP-diacylglycerol + myo-Inositol <=> CMP + 1-Phosphatidyl-D-myo-inositol (R01802, EC 2.7.8.11). Catalysed by CDP-diacylglycerol--inositol 3-phosphatidyltransferase: 104418949.
1-Phosphatidyl-D-myo-inositol <=> 1-Phosphatidyl-1D-myo-inositol 3-phosphate. ATP + 1-Phosphatidyl-D-myo-inositol <=> ADP + 1-Phosphatidyl-1D-myo-inositol 3-phosphate (R03362, EC 2.7.1.137). Catalysed by phosphatidylinositol 3-kinase: 104414192, 104429739, 104431248.
1-Phosphatidyl-D-myo-inositol <=> 1-Phosphatidyl-1D-myo-inositol 3-phosphate. 1-Phosphatidyl-1D-myo-inositol 3-phosphate + H2O <=> 1-Phosphatidyl-D-myo-inositol + Orthophosphate (R03363, EC 3.1.3.67). Catalysed by phosphatidylinositol-3,4,5-trisphosphate 3-phosphatase and dual-specificity protein phosphatase PTEN: 104418508, 104423633, 104453155.
1-Phosphatidyl-D-myo-inositol <=> 1-Phosphatidyl-1D-myo-inositol 4-phosphate. 1-Phosphatidyl-1D-myo-inositol 4-phosphate + H2O <=> 1-Phosphatidyl-D-myo-inositol + Orthophosphate (R11680, EC 3.1.3.-). Catalysed by phosphatidylinositol 4-phosphatase: 104419580, 104426372, 120288307.
(GlcN)1 (Ino(acyl)-P)1 (Man)4 (EtN)1 (P)1 <=> (GlcN)1 (Ino(acyl)-P)1 (Man)4 (EtN)2 (P)2. Phosphatidylethanolamine + G00140 <=> 1,2-Diacyl-sn-glycerol + G00141 (R05923, EC 2.7.-.-). Catalysed by GPI ethanolamine phosphate transferase 2/3 subunit F: 104450650.
(GlcN)1 (Ino(acyl)-P)1 (Man)4 (EtN)2 (P)2 <=> (GlcN)1 (Ino(acyl)-P)1 (Man)4 (EtN)3 (P)3. Phosphatidylethanolamine + G00141 <=> 1,2-Diacyl-sn-glycerol + G00151 (R05924, EC 2.7.-.-). Catalysed by GPI ethanolamine phosphate transferase 2/3 subunit F: 104450650; ethanolamine phosphate transferase 2 subunit G: 104418326, 104420259, 104420291.
Menaquinone <=> Menaquinol. Menaquinone + H+ + NADH <=> Menaquinol + NAD+ (R02964, EC 1.6.5.2). Catalysed by NAD(P)H dehydrogenase (quinone): 104418817, 104419766, 104432658, 104441161, 104450180, 120290859.
2-Polyprenyl-6-methoxyphenol <=> 2-Polyprenyl-6-methoxy-1,4-benzoquinone. 2-Polyprenyl-6-methoxyphenol + Oxygen <=> 2-Polyprenyl-6-methoxy-1,4-benzoquinone + H2O (R08773, EC 1.14.13.-). Catalysed by 4-hydroxy-3-polyprenylbenzoate 5-hydroxylase / 2-methoxy-6-polyprenylphenol 4-hydroxylase: 104456051.
2-Polyprenyl-6-methoxy-1,4-benzoquinone <=> 2-Polyprenyl-3-methyl-6-methoxy-1,4-benzoquinone. 2-Polyprenyl-6-methoxy-1,4-benzoquinone + S-Adenosyl-L-methionine <=> 2-Polyprenyl-3-methyl-6-methoxy-1,4-benzoquinone + S-Adenosyl-L-homocysteine (R08774). Catalysed by 2-methoxy-6-polyprenyl-1,4-benzoquinol methylase: 104418678, 120288128.
L-Homocysteine <=> L-Methionine. S-Methyl-L-methionine + L-Homocysteine <=> 2 L-Methionine (R11063, EC 2.1.1.10). Catalysed by homocysteine S-methyltransferase: 104414768, 104453798.
UDP-N-acetylmuramoyl-L-alanyl-D-glutamyl-6-carboxy-L-lysyl-D-alanyl-D-alanine <=> Undecaprenyl-diphospho-N-acetylmuramoyl-L-alanyl-D-glutamyl-meso-2,6-diaminopimeloyl-D-alanyl-D-alanine. UDP-N-acetylmuramoyl-L-alanyl-D-glutamyl-6-carboxy-L-lysyl-D-alanyl-D-alanine + di-trans,poly-cis-Undecaprenyl phosphate <=> UMP + Undecaprenyl-diphospho-N-acetylmuramoyl-L-alanyl-D-glutamyl-meso-2,6-diaminopimeloyl-D-alanyl-D-alanine (R05630, EC 2.7.8.13). Catalysed by phospho-N-acetylmuramoyl-pentapeptide-transferase: 104440792.
Undecaprenyl-diphospho-N-acetylmuramoyl-L-alanyl-D-glutamyl-meso-2,6-diaminopimeloyl-D-alanyl-D-alanine <=> Undecaprenyl-diphospho-N-acetylmuramoyl-(N-acetylglucosamine)-L-alanyl-D-glutamyl-meso-2,6-diaminopimeloyl-D-alanyl-D-alanine. Undecaprenyl-diphospho-N-acetylmuramoyl-L-alanyl-D-glutamyl-meso-2,6-diaminopimeloyl-D-alanyl-D-alanine + UDP-N-acetyl-alpha-D-glucosamine <=> Undecaprenyl-diphospho-N-acetylmuramoyl-(N-acetylglucosamine)-L-alanyl-D-glutamyl-meso-2,6-diaminopimeloyl-D-alanyl-D-alanine + UDP (R05032, EC 2.4.1.227). Catalysed by UDP-N-acetylglucosamine--N-acetylmuramyl-(pentapeptide) pyrophosphoryl-undecaprenol N-acetylglucosamine transferase: 104427642.
UDP-glucose <=> D-Glucose 1-phosphate. UDP-glucose + H2O <=> UMP + D-Glucose 1-phosphate (R00287, EC 3.6.1.9). Catalysed by ectonucleotide pyrophosphatase/phosphodiesterase family member 1/3: 104438313.
Sucrose <=> D-Glucose + D-Fructose. Sucrose + H2O <=> D-Fructose + D-Glucose (R00801, EC 3.2.1.20, 3.2.1.26). Catalysed by alpha-glucosidase: 104425585, 104425586, 104425590, 104425593, 104425595, 104427565, 104427566, 104430354; beta-fructofuranosidase: 104431420, 104441883, 104447604, 104449672, 104449974, 104449979.
alpha,alpha-Trehalose <=> D-Glucose. alpha,alpha-Trehalose + H2O <=> 2 D-Glucose (R00010, EC 3.2.1.28). Catalysed by alpha,alpha-trehalase: 104444090.
UDP-glucose <=> Sucrose. UDP-glucose + D-Fructose <=> UDP + Sucrose (R00806, EC 2.4.1.13). Catalysed by sucrose synthase: 104422202, 104425866, 104426782, 104436385, 104437963, 104437966, 104440058, 104440059, 104440060, 104449054, 104456736.
UDP-glucose <=> alpha,alpha'-Trehalose 6-phosphate. UDP-glucose + alpha-D-Glucose 6-phosphate <=> UDP + alpha,alpha'-Trehalose 6-phosphate (R02737, EC 2.4.1.15). Catalysed by trehalose 6-phosphate synthase/phosphatase: 104418467, 104433050, 104434071, 104435989, 104440881, 104441410, 104443529, 104450066.
alpha,alpha'-Trehalose 6-phosphate <=> alpha,alpha-Trehalose. alpha,alpha'-Trehalose 6-phosphate + H2O <=> alpha,alpha-Trehalose + Orthophosphate (R02778, EC 3.1.3.12). Catalysed by trehalose 6-phosphate phosphatase: 104418259, 104424483, 104441885, 104442173, 104443715, 104447933, 104449681, 104451905; trehalose 6-phosphate synthase/phosphatase: 104418467, 104433050, 104434071, 104435989, 104440881, 104441410, 104443529, 104450066.
Cellobiose <=> D-Glucose. Cellobiose + H2O <=> 2 D-Glucose (R00306, EC 3.2.1.21). Catalysed by beta-glucosidase: 104421431, 104421567, 104426757, 104427078, 104433813, 104433814, 104450188, 104453907, 108956559; beta-glucosidase: 104421386, 104421387, 104423455, 104423456, 104432666, 104432675, 104443077, 104454066; beta-glucosidase: 104414380, 104414381, 104422088, 104422095, 104423698, 104445734, 104456038.
Cellulose <=> Cellodextrin. Cellulose + H2O <=> Cellulose + Cellodextrin (R11307, EC 3.2.1.4). Catalysed by endoglucanase: 104418878, 104421596, 104433228, 104438987, 104441656, 104441706, 104443114, 104443988, 104446409, 104446410, 104449620, 104449628, 104449794, 104451965, 104452289, 104452430, 104453381, 104456737.
Cellodextrin <=> Cellobiose. Cellodextrin + (n-2) H2O <=> (n-2) D-Glucose + Cellobiose (R02887, EC 3.2.1.21). Catalysed by beta-glucosidase: 104421431, 104421567, 104426757, 104427078, 104433813, 104433814, 104450188, 104453907, 108956559; beta-glucosidase: 104421386, 104421387, 104423455, 104423456, 104432666, 104432675, 104443077, 104454066; beta-glucosidase: 104414380, 104414381, 104422088, 104422095, 104423698, 104445734, 104456038.
Cellodextrin <=> Cellobiose (R11308, EC 3.2.1.4). Catalysed by endoglucanase: 104418878, 104421596, 104433228, 104438987, 104441656, 104441706, 104443114, 104443988, 104446409, 104446410, 104449620, 104449628, 104449794, 104451965, 104452289, 104452430, 104453381, 104456737.
1,3-beta-D-Glucan <=> D-Glucose. 1,3-beta-D-Glucan + H2O <=> D-Glucose + 1,3-beta-D-Glucan (R00308, EC 3.2.1.39). Catalysed by glucan endo-1,3-beta-glucosidase 1/2/3: 104441414, 104445700, 104447533, 104449721, 104453670; glucan endo-1,3-beta-glucosidase 4: 104433781; glucan endo-1,3-beta-glucosidase 5/6: 104437279, 104437287.
beta-D-Glucoside <=> D-Glucose. beta-D-Glucoside + H2O <=> D-Glucose + ROH (R03527, EC 3.2.1.21). Catalysed by beta-glucosidase: 104421431, 104421567, 104426757, 104427078, 104433813, 104433814, 104450188, 104453907, 108956559; beta-glucosidase: 104421386, 104421387, 104423455, 104423456, 104432666, 104432675, 104443077, 104454066; beta-glucosidase: 104414380, 104414381, 104422088, 104422095, 104423698, 104445734, 104456038.
UDP-glucuronate <=> UDP-apiose. UDP-glucuronate <=> UDP-apiose + CO2 (R01386). Catalysed by UDP-apiose/xylose synthase: 104421249, 104434023.
D-Glucuronolactone <=> D-Glucarate. D-Glucuronolactone + NAD+ + 2 H2O <=> D-Glucarate + NADH + H+ (R02957, EC 1.2.1.3). Catalysed by aldehyde dehydrogenase (NAD+): 104415232, 104415976, 104418507, 104419280, 104419281, 104419683, 104421521, 104423292, 104426277, 104433549, 104433835, 104433837, 104433839, 104450515, 120290781; aldehyde dehydrogenase family 7 member A1: 104450978.
O-Succinyl-L-homoserine <=> 2-Oxobutanoate. O-Succinyl-L-homoserine + H2O <=> 2-Oxobutanoate + Succinate + Ammonia (R00999, EC 2.5.1.48). Catalysed by cystathionine gamma-synthase: 104419372.
O-Succinyl-L-homoserine <=> L-Homocysteine. O-Succinyl-L-homoserine + Hydrogen sulfide <=> L-Homocysteine + Succinate (R01288, EC 2.5.1.48). Catalysed by cystathionine gamma-synthase: 104419372.
(GlcNAc)3 (LFuc)1 (Man)3 (Asn)1 <=> (GlcNAc)3 (LFuc)2 (Man)3. GDP-L-fucose + G10770 <=> GDP + G05477 (R11318, EC 2.4.1.214). Catalysed by glycoprotein 3-alpha-L-fucosyltransferase: 104418734.
(GlcNAc)4 (Man)3 (Asn)1 <=> (GlcNAc)4 (Man)3 (Xyl)1 (Asn)1. UDP-D-xylose + G00015 <=> UDP + G00179 (R06016, EC 2.4.2.38). Catalysed by glycoprotein 2-beta-D-xylosyltransferase: 104448163, 104450279.
(GlcNAc)4 (Man)3 (Xyl)1 (Asn)1 <=> (GlcNAc)4 (LFuc)1 (Man)3 (Xyl)1 (Asn)1. GDP-L-fucose + G00179 <=> GDP + G13056 (R09318, EC 2.4.1.214). Catalysed by glycoprotein 3-alpha-L-fucosyltransferase: 104418734.
Indole-3-acetaldehyde <=> Indole-3-acetate. Indole-3-acetaldehyde + NAD+ + H2O <=> Indole-3-acetate + NADH + H+ (R02678, EC 1.2.1.3). Catalysed by aldehyde dehydrogenase (NAD+): 104415232, 104415976, 104418507, 104419280, 104419281, 104419683, 104421521, 104423292, 104426277, 104433549, 104433835, 104433837, 104433839, 104450515, 120290781; aldehyde dehydrogenase family 7 member A1: 104450978.
Indolepyruvate <=> Indole-3-acetate. Indolepyruvate + NADPH + H+ + Oxygen <=> Indole-3-acetate + NADP+ + H2O + CO2 (R10181, EC 1.14.13.168). Catalysed by indole-3-pyruvate monooxygenase: 104414392, 104426722, 104426723, 104426857, 104427964, 104428699, 104428700, 104435157, 104436601, 104437076, 104437708, 104437753, 104451969, 104452547, 104456571, 104456832, 120289503, 120290637.
(Indol-3-yl)acetamide <=> Indole-3-acetate. (Indol-3-yl)acetamide + H2O <=> Indole-3-acetate + Ammonia (R03096, EC 3.5.1.4). Catalysed by amidase: 104418918, 104418919, 104418921, 104420566, 104431569, 104431611, 104432336, 104455512, 108953906, 108954012, 120286064.
Indolylmethylthiohydroximate <=> Indolylmethyl-desulfoglucosinolate. Indolylmethylthiohydroximate + UDP-glucose <=> Indolylmethyl-desulfoglucosinolate + UDP (R08164, EC 2.4.1.195). Catalysed by N-hydroxythioamide S-beta-glucosyltransferase: 104427824, 104432928.
L-Tryptophan <=> Indolepyruvate. L-Tryptophan + Pyruvate <=> Indolepyruvate + L-Alanine (R10180, EC 2.6.1.99). Catalysed by L-tryptophan---pyruvate aminotransferase: 104414154, 104417808.
3,4-Dihydroxy-L-phenylalanine <=> L-Tyrosine. Oxygen + 2 L-Tyrosine <=> 2 3,4-Dihydroxy-L-phenylalanine (R00031, EC 1.10.3.1). Catalysed by polyphenol oxidase: 104428733, 104441046.
3,4-Dihydroxy-L-phenylalanine <=> Dopaquinone. Oxygen + 2 3,4-Dihydroxy-L-phenylalanine <=> 2 Dopaquinone + 2 H2O (R00045, EC 1.10.3.1). Catalysed by polyphenol oxidase: 104428733, 104441046.
3-Hydroxyanthranilate <=> Cinnavalininate. 2 3-Hydroxyanthranilate + 4 Oxygen <=> Cinnavalininate + 2 Superoxide + 2 Hydrogen peroxide + 2 H+ (R02670, EC 1.11.1.6). Catalysed by catalase: 104431515, 104448928, 104448931, 104450319.
Nicotinate D-ribonucleotide <=> Nicotinate. Nicotinate D-ribonucleotide + Diphosphate + ADP + Orthophosphate <=> Nicotinate + 5-Phospho-alpha-D-ribose 1-diphosphate + ATP + H2O + H+ (R01724, EC 6.3.4.21). Catalysed by nicotinate phosphoribosyltransferase: 104418555.
Nicotinate D-ribonucleotide <=> Deamino-NAD+. Deamino-NAD+ + H2O <=> AMP + Nicotinate D-ribonucleotide (R03004, EC 3.6.1.22, 3.6.1.9). Catalysed by ectonucleotide pyrophosphatase/phosphodiesterase family member 1/3: 104438313; NAD+ diphosphatase: 104438510.
Nicotinate D-ribonucleotide <=> Nicotinate D-ribonucleoside. Nicotinate D-ribonucleotide + H2O <=> Nicotinate D-ribonucleoside + Orthophosphate (R03346, EC 3.1.3.5, 3.1.3.-). Catalysed by 5'/3'-nucleotidase: 104414818, 104414821, 104423012, 104424482; pyrimidine and pyridine-specific 5'-nucleotidase: 104424611.
Nicotinate D-ribonucleoside <=> Nicotinate. Nicotinate D-ribonucleoside + H2O <=> Nicotinate + D-Ribose (R10046, EC 3.2.2.3). Catalysed by uridine nucleosidase: 104438231, 104455620.
NAD+ <=> NADP+. ATP + NAD+ <=> ADP + NADP+ (R00104, EC 2.7.1.23). Catalysed by NAD+ kinase: 104421502, 104421503, 104423482, 104448608, 104450067, 104450540.
NAD+ <=> Nicotinamide. NAD+ + Histone N6-acetyl-L-lysine + H2O <=> Nicotinamide + Histone-L-lysine + O-Acetyl-ADP-ribose + H+ (R10633, EC 2.3.1.286). Catalysed by NAD-dependent protein deacetylase/lipoamidase sirtuin 4: 104418075, 108955218; NAD-dependent protein deacetylase sirtuin 6: 104449123.
NAD+ <=> Nicotinamide. NAD+ + Protein N6-acetyl-L-lysine + H2O <=> Nicotinamide + Protein lysine + O-Acetyl-ADP-ribose + H+ (R10634, EC 2.3.1.286). Catalysed by NAD-dependent protein deacetylase/lipoamidase sirtuin 4: 104418075, 108955218; NAD-dependent protein deacetylase sirtuin 6: 104449123.
dGDP <=> dGTP. dGTP + Pyruvate <=> dGDP + Phosphoenolpyruvate (R01858, EC 2.7.1.40). Catalysed by pyruvate kinase: 104419799, 104421186, 104422268, 104425368, 104425669, 104441998, 104447905, 104454120, 104456339.
dGDP <=> dGMP. ATP + dGMP <=> ADP + dGDP (R02090, EC 2.7.4.8). Catalysed by guanylate kinase: 104424988, 104445222.
dCDP <=> dCMP. ATP + dCMP <=> ADP + dCDP (R01665, EC 2.7.4.14). Catalysed by UMP-CMP kinase: 104419464, 104441324, 104449558.
dCDP <=> dCMP. dCDP + H2O <=> dCMP + Orthophosphate (R01667, EC 3.6.1.12). Catalysed by dCTP diphosphatase: 104414477, 104425685, 104427614, 104456332, 120289409.
Links Enzyme N6-(lipoyl)lysine + 4-Methyl-2-oxopentanoate and [Dihydrolipoyllysine-residue (2-methylpropanoyl)transferase] S-(3-methylbutanoyl)dihydrolipoyllysine. 4-Methyl-2-oxopentanoate + Enzyme N6-(lipoyl)lysine <=> [Dihydrolipoyllysine-residue (2-methylpropanoyl)transferase] S-(3-methylbutanoyl)dihydrolipoyllysine + CO2 (R01702, EC 1.2.4.4). Catalysed by 2-oxoisovalerate dehydrogenase E1 component subunit alpha: 104418112, 104449655; 2-oxoisovalerate dehydrogenase E1 component subunit beta: 104422272, 120289240.
(22S)-22-Hydroxycampest-4-en-3-one <=> Campest-4-en-3-one. Campest-4-en-3-one + Oxygen + [Reduced NADPH---hemoprotein reductase] <=> (22S)-22-Hydroxycampest-4-en-3-one + [Oxidized NADPH---hemoprotein reductase] + H2O (R07452, EC 1.14.14.178). Catalysed by steroid 22S-hydroxylase: 104419755; steroid 22S-hydroxylase: 104419198, 104420630.
22alpha-Hydroxy-5alpha-campestan-3-one <=> 5alpha-Campestan-3-one. 5alpha-Campestan-3-one + Oxygen + [Reduced NADPH---hemoprotein reductase] <=> 22alpha-Hydroxy-5alpha-campestan-3-one + [Oxidized NADPH---hemoprotein reductase] + H2O (R07453, EC 1.14.14.178). Catalysed by steroid 22S-hydroxylase: 104419755; steroid 22S-hydroxylase: 104419198, 104420630.
5alpha-Campestan-3-one <=> Campest-4-en-3-one. Campest-4-en-3-one + NADPH + H+ <=> 5alpha-Campestan-3-one + NADP+ (R07429, EC 1.3.1.22). Catalysed by steroid 5-alpha-reductase: 104441915.
6-Deoxoteasterone <=> 6-Deoxocathasterone. 6-Deoxocathasterone + Oxygen <=> 6-Deoxoteasterone + H2O (R07448, EC 1.14.-.-). Catalysed by 3-epi-6-deoxocathasterone 23-monooxygenase: 104422732; 3-epi-6-deoxocathasterone 23-monooxygenase: 104449963.
3-Dehydro-6-deoxoteasterone <=> 6-Deoxoteasterone. 6-Deoxoteasterone + [Reduced NADPH---hemoprotein reductase] + Oxygen <=> 3-Dehydro-6-deoxoteasterone + [Oxidized NADPH---hemoprotein reductase] + 2 H2O (R12965, EC 1.14.19.79). Catalysed by 3beta,22alpha-dihydroxysteroid 3-dehydrogenase: 104421095, 104454392.
1,4-beta-D-Mannan <=> D-Mannose. 1,4-beta-D-Mannan + (n-1) H2O <=> n D-Mannose (R01332, EC 3.2.1.78). Catalysed by mannan endo-1,4-beta-mannosidase: 104419716, 104424609, 104424923, 104427075, 104427077, 104432699, 104440753, 104445648, 104449005, 104452009.
GDP-mannose <=> GDP-L-gulose (R07672, EC 5.1.3.18). Catalysed by GDP-D-mannose 3', 5'-epimerase: 104415433, 104423523, 104432512.
GDP-L-gulose <=> GDP-L-galactose (R07673, EC 5.1.3.-). Catalysed by GDP-D-mannose 3', 5'-epimerase: 104415433, 104423523, 104432512.
Ascorbate <=> Dehydroascorbate. Oxygen + 2 Ascorbate <=> 2 Dehydroascorbate + 2 H2O (R00068, EC 1.10.3.3). Catalysed by L-ascorbate oxidase: 104421412, 104423768, 104423769, 104433749, 104433751, 104433921.
Ascorbate <=> Monodehydroascorbate. NAD+ + 2 Ascorbate <=> NADH + 2 Monodehydroascorbate + H+ (R00095, EC 1.6.5.4). Catalysed by monodehydroascorbate reductase (NADH): 104416090, 104422613, 104443846.
Ascorbate <=> Dehydroascorbate. Ascorbate + Hydrogen peroxide <=> Dehydroascorbate + 2 H2O (R00644, EC 1.11.1.11). Catalysed by L-ascorbate peroxidase: 104418937, 104421699, 104432832, 104435850, 104437032, 104439814, 104450927.
Ascorbate <=> Dehydroascorbate. Dehydroascorbate + 2 Glutathione <=> Glutathione disulfide + Ascorbate (R01108, EC 1.8.5.1). Catalysed by glutathione dehydrogenase/transferase: 104422157, 104454151, 104454260.
Ascorbate <=> Monodehydroascorbate. 2 Ascorbate + Hydrogen peroxide <=> 2 Monodehydroascorbate + 2 H2O (R09540, EC 1.11.1.11). Catalysed by L-ascorbate peroxidase: 104418937, 104421699, 104432832, 104435850, 104437032, 104439814, 104450927.
Formate <=> CO2. Formate + NAD+ <=> H+ + CO2 + NADH (R00519, EC 1.17.1.9). Catalysed by formate dehydrogenase: 104422604, 104422606, 104422607, 104423902, 120289216.
Oxalate <=> Oxalyl-CoA. ATP + Oxalate + CoA <=> AMP + Diphosphate + Oxalyl-CoA (R01558, EC 6.2.1.8). Catalysed by oxalate---CoA ligase: 104443795, 104443798, 104443801, 104443802, 104443803.
4-Guanidinobutanamide <=> 4-Guanidinobutanoate. 4-Guanidinobutanamide + H2O <=> 4-Guanidinobutanoate + Ammonia (R03180, EC 3.5.1.4). Catalysed by amidase: 104418918, 104418919, 104418921, 104420566, 104431569, 104431611, 104432336, 104455512, 108953906, 108954012, 120286064.
Indole <=> L-Tryptophan. L-Serine + Indole <=> L-Tryptophan + H2O (R00674, EC 4.2.1.20). Catalysed by tryptophan synthase alpha chain: 104452993; tryptophan synthase beta chain: 104441386, 104442906, 104442907, 104442908; tryptophan synthase beta chain: 104422074.
Pyridoxal phosphate <=> Pyridoxamine phosphate. Pyridoxamine phosphate + H2O + Oxygen <=> Pyridoxal phosphate + Ammonia + Hydrogen peroxide (R00277, EC 1.4.3.5). Catalysed by pyridoxamine 5'-phosphate oxidase: 104442189.
Pyridoxamine phosphate <=> Pyridoxamine. ATP + Pyridoxamine <=> ADP + Pyridoxamine phosphate (R02493, EC 2.7.1.35). Catalysed by pyridoxine kinase: 104449691.
Pyridoxamine phosphate <=> Pyridoxamine. Pyridoxamine + Orthophosphate <=> Pyridoxamine phosphate + H2O (R02494, EC 3.1.3.74). Catalysed by pyridoxal phosphate phosphatase PHOSPHO2: 104436291, 104438173, 104449954, 104449955.
D-Gluconic acid <=> 6-Phospho-D-gluconate. ATP + D-Gluconic acid <=> ADP + 6-Phospho-D-gluconate (R01737, EC 2.7.1.12). Catalysed by gluconokinase: 104426677.
O-Phospho-L-serine <=> L-Cysteine. O-Phospho-L-serine + Hydrogen sulfide <=> L-Cysteine + Orthophosphate (R07274, EC 2.5.1.47). Catalysed by cysteine synthase: 104414800, 104415469, 104415470, 104415473, 104415475, 104417676, 104428011, 104430524, 104430566, 104434607, 104449131.
N-Formyl-4-amino-5-aminomethyl-2-methylpyrimidine <=> 4-Amino-5-aminomethyl-2-methylpyrimidine. N-Formyl-4-amino-5-aminomethyl-2-methylpyrimidine + H2O <=> 4-Amino-5-aminomethyl-2-methylpyrimidine + Formate (R11313, EC 3.5.1.-). Catalysed by formylaminopyrimidine deformylase / aminopyrimidine aminohydrolase: 104450642.
4-Amino-5-aminomethyl-2-methylpyrimidine <=> 4-Amino-5-hydroxymethyl-2-methylpyrimidine. 4-Amino-5-aminomethyl-2-methylpyrimidine + H2O <=> 4-Amino-5-hydroxymethyl-2-methylpyrimidine + Ammonia (R09993, EC 3.5.99.-). Catalysed by formylaminopyrimidine deformylase / aminopyrimidine aminohydrolase: 104450642; thiamine phosphate phosphatase / amino-HMP aminohydrolase: 104415352, 104417500, 104456275.
Androstenedione <=> 5alpha-Androstane-3,17-dione. 5alpha-Androstane-3,17-dione + NADP+ <=> Androstenedione + NADPH + H+ (R10242, EC 1.3.1.22). Catalysed by 3-oxo-5-alpha-steroid 4-dehydrogenase 3 / polyprenol reductase: 104453389, 104456991.
Estrone <=> Estradiol-17beta. Estradiol-17beta + NAD+ <=> Estrone + NADH + H+ (R02352, EC 1.1.1.62). Catalysed by 17beta-estradiol 17-dehydrogenase / very-long-chain 3-oxoacyl-CoA reductase: 104415732, 104415733, 104415734, 104415737, 104417766, 104417767, 104417769, 104417770, 104417774, 104430453, 104433462, 120286053, 120287465, 120287472.
Estriol <=> 16alpha-Hydroxyestrone. Estriol + NAD+ <=> 16alpha-Hydroxyestrone + NADH + H+ (R04681, EC 1.1.1.62). Catalysed by 17beta-estradiol 17-dehydrogenase / very-long-chain 3-oxoacyl-CoA reductase: 104415732, 104415733, 104415734, 104415737, 104417766, 104417767, 104417769, 104417770, 104417774, 104430453, 104433462, 120286053, 120287465, 120287472.
Estriol <=> 16alpha-Hydroxyestrone. Estriol + NADP+ <=> 16alpha-Hydroxyestrone + NADPH + H+ (R04682, EC 1.1.1.62). Catalysed by 17beta-estradiol 17-dehydrogenase / very-long-chain 3-oxoacyl-CoA reductase: 104415732, 104415733, 104415734, 104415737, 104417766, 104417767, 104417769, 104417770, 104417774, 104430453, 104433462, 120286053, 120287465, 120287472.
Estrone <=> Estradiol-17beta. Estradiol-17beta + NADP+ <=> Estrone + NADPH + H+ (R02353, EC 1.1.1.62). Catalysed by 17beta-estradiol 17-dehydrogenase / very-long-chain 3-oxoacyl-CoA reductase: 104415732, 104415733, 104415734, 104415737, 104417766, 104417767, 104417769, 104417770, 104417774, 104430453, 104433462, 120286053, 120287465, 120287472.
Thymidine <=> dTMP. ATP + Thymidine <=> ADP + dTMP (R01567, EC 2.7.1.21). Catalysed by thymidine kinase: 104434825, 104441490.
dTMP <=> dTDP. dTDP + H2O <=> dTMP + Orthophosphate (R02092, EC 3.6.1.5). Catalysed by apyrase: 104433930, 104453949; apyrase: 104442563.
dTDP <=> dTTP. dTTP + H2O <=> dTDP + Orthophosphate (R02095, EC 3.6.1.5). Catalysed by apyrase: 104433930, 104453949; apyrase: 104442563.
dTTP <=> dTMP. dTTP + H2O <=> dTMP + Diphosphate (R11323, EC 3.6.1.9). Catalysed by ectonucleotide pyrophosphatase/phosphodiesterase family member 1/3: 104438313.
Thymidine <=> dTMP. dTMP + H2O <=> Thymidine + Orthophosphate (R01569, EC 3.1.3.5, 3.1.3.89). Catalysed by 5'/3'-nucleotidase: 104414818, 104414821, 104423012, 104424482; 5'-deoxynucleotidase: 104433323.
8-Amino-7-oxononanoate <=> 7,8-Diaminononanoate. Spermidine + 8-Amino-7-oxononanoate <=> N-(3-Aminopropyl)-4-aminobutanal + 7,8-Diaminononanoate (R13517, EC 2.6.1.127). Catalysed by bifunctional dethiobiotin synthetase / spermidine---8-amino-7-oxononanoate transaminase: 104435978.
7,8-Diaminononanoate <=> 8-Amino-7-(carboxyamino)nonanoate. 7,8-Diaminononanoate + CO2 <=> 8-Amino-7-(carboxyamino)nonanoate (R12933, EC 6.3.3.3). Catalysed by bifunctional dethiobiotin synthetase / spermidine---8-amino-7-oxononanoate transaminase: 104435978.
Biotin <=> Biotinyl-5'-AMP. ATP + Biotin <=> Diphosphate + Biotinyl-5'-AMP (R01074, EC 6.3.4.10, 6.3.4.11, 6.3.4.15, 6.3.4.9). Catalysed by biotin---protein ligase: 104450472, 120286096.
